One subsystem of SRR9219985.asm1 (Gibbons-Lab/2021_microbiome_course_data), a genome-scale metabolic model of an organism or community that the file does not name: 7 reactions and 10 genes.
The model file names no subsystems; reactions are grouped by the subsystem or pathway that their identifiers have in BiGG, VMH, KEGG or MetaCyc, so a group may be only a fragment of its pathway.

1. Acyl-CoA dehydrogenase (butanoyl-CoA), EC 1.3.1.44, 1.3.1.9, 1.3.99.2
   Crotonoyl-CoA + H+ + Nicotinamide adenine dinucleotide - reduced → Butanoyl-CoA + Nicotinamide adenine dinucleotide  (cytosol)
   Genes: k141_149_155

2. Acyl-CoA dehydrogenase (hexanoyl-CoA), EC 1.3.1.44
   H+ + Trans-Hex-2-enoyl-CoA + Nicotinamide adenine dinucleotide - reduced ⇌ Hexanoyl-CoA (n-C6:0CoA) + Nicotinamide adenine dinucleotide  (cytosol)
   Genes: k141_124_45 or k141_149_155

3. Acyl-CoA dehydrogenase (octanoyl-CoA), EC 1.3.99.3
   Nicotinamide adenine dinucleotide + Octanoyl-CoA (n-C8:0CoA) ⇌ H+ + Nicotinamide adenine dinucleotide - reduced + Trans-Oct-2-enoyl-CoA  (cytosol)
   Genes: k141_124_45 or k141_149_155

4. Fatty acid  CoA ligase  tetradecanoate
   ATP + Coenzyme A + Tetradecanoate (n-C14:0) → AMP + Diphosphate + Tetradecanoyl-CoA (n-C14:0CoA)  (cytosol)
   Genes: k141_210_189 or k141_210_84 or k141_251_53 or k141_37_8 or k141_69_15

5. Acyl-CoA dehydrogenase (tetradecanoyl-CoA), EC 1.3.99.3
   Nicotinamide adenine dinucleotide + Tetradecanoyl-CoA (n-C14:0CoA) ⇌ H+ + Nicotinamide adenine dinucleotide - reduced + Trans-Tetradec-2-enoyl-CoA  (cytosol)
   Genes: k141_124_45 or k141_149_155

6. 3 hydroxyacyl CoA dehydratase  3 hydroxybutanoyl CoA
   (S)-3-Hydroxybutanoyl-CoA ⇌ (R)-3-Hydroxybutyryl-CoA  (cytosol)
   Genes: k141_154_23 or k141_42_97

7. R hydroxy acyl CoA thioesterase  C40
   (R)-3-Hydroxybutyryl-CoA + H2O → (R)-3-Hydroxybutanoate + Coenzyme A + H+  (cytosol)
   Genes: k141_48_40

Genes: k141_149_155, k141_124_45, k141_210_189, k141_210_84, k141_251_53, k141_37_8, k141_69_15, k141_154_23, k141_42_97, k141_48_40

Subsystem: Fatty Acid Degradation